Oxidative Phosphorylation in Alloalcanivorax dieselolei B5
Subsystem of KBase model GCF_000300005.1, a genome-scale metabolic model of Alloalcanivorax dieselolei B5. It holds 12 reactions and 32 genes.
The model file names no subsystems; reactions are grouped by the subsystem or pathway that their identifiers have in BiGG, VMH, KEGG or MetaCyc, so a group may be only a fragment of its pathway.

1. hydrogenase (ubiquinone-8: 2 protons), EC 1.18.99.1
   2 H+ [cytosol] + H2 [cytosol] + Ubiquinone-8 [cytosol] → 2 H+ [extracellular space] + Ubiquinol-8 [cytosol]
   Genes: B5T_RS15865 and B5T_RS15055

2. succinate dehyrdogenase
   FADH2 + Ubiquinone-8 → FAD + H+ + Ubiquinol-8  (cytosol)
   Genes: (B5T_RS13270 and B5T_RS13265) or B5T_RS13280 or B5T_RS13275

3. quinone reductase, EC 1.6.5.2, 1.6.5.3
   NADH + H+ + 2-Demethylmenaquinone 8 → NAD + 2-Demethylmenaquinol 8  (cytosol)
   Genes: B5T_RS20990 and B5T_RS02575 and B5T_RS06040

4. Glucose dehydrogenase (ubiquinone-8 as acceptor)
   H2O [cytosol] + D-Glucose [cytosol] + Ubiquinone-8 [extracellular space] → H+ [cytosol] + GLCN [cytosol] + Ubiquinol-8 [extracellular space]
   Genes: B5T_RS02560

5. NAD(P) transhydrogenase, EC 1.6.1.1
   NADH [cytosol] + NADP [cytosol] + 2 H+ [extracellular space] ⇌ NAD [cytosol] + NADPH [cytosol] + 2 H+ [cytosol]
   Genes: (B5T_RS11160 and B5T_RS11155 and B5T_RS11165) or B5T_RS14375

6. lactate oxidation, EC 1.1.2.3
   L-Lactate + Ubiquinone-8 → Pyruvate + Ubiquinol-8  (cytosol)
   Genes: B5T_RS06150 and B5T_RS14115

7. Nitrate reductase (Ubiquinol-8), EC 1.7.99.4
   2 H+ [cytosol] + Nitrate [cytosol] + Ubiquinol-8 [cytosol] → H2O [cytosol] + 2 H+ [extracellular space] + Nitrite [cytosol] + Ubiquinone-8 [cytosol]
   Genes: B5T_RS02945 or (B5T_RS15105 and B5T_RS15110 and B5T_RS15120 and B5T_RS15115)

8. Nitrate reductase (Menaquinol-8)
   2 H+ [cytosol] + Nitrate [cytosol] + Menaquinol 8 [cytosol] ⇌ H2O [cytosol] + 2 H+ [extracellular space] + Nitrite [cytosol] + Menaquinone 8 [cytosol]
   Genes: (B5T_RS13420 and B5T_RS02940) or B5T_RS02945 or (B5T_RS15105 and B5T_RS15110 and B5T_RS15120 and B5T_RS15115)

9. NADH dehydrogenase (menaquinone-8 & 0 protons), EC 1.6.5.3
   NADH + H+ + Menaquinone 8 → NAD + Menaquinol 8  (cytosol)
   Genes: B5T_RS20990 and B5T_RS02575 and B5T_RS06040

10. cytochrome oxidase bd (menaquinol-8: 2 protons)
   0.5 O2 [cytosol] + 2 H+ [cytosol] + Menaquinol 8 [cytosol] → H2O [cytosol] + 2 H+ [extracellular space] + Menaquinone 8 [cytosol]
   Genes: B5T_RS17400 or B5T_RS04880 or (B5T_RS15865 and B5T_RS15055) or B5T_RS17405 or B5T_RS04890 or (B5T_RS15050 and B5T_RS15870) or B5T_RS13280 or B5T_RS04895 or B5T_RS04885

11. glycerol-3-phosphate dehydrogenase (menaquinone-8), EC 1.1.99.5
   Glycerol-3-phosphate + Menaquinone 8 → Glycerone-phosphate + Menaquinol 8  (cytosol)
   Genes: B5T_RS11535

12. L-Lactate dehydrogenase (menaquinone), EC 1.1.2.3
   L-Lactate + Menaquinone 8 → Pyruvate + Menaquinol 8  (cytosol)
   Genes: B5T_RS06150 and B5T_RS14115

Genes: B5T_RS15865, B5T_RS15055, B5T_RS13270, B5T_RS13265, B5T_RS13280, B5T_RS13275, B5T_RS20990, B5T_RS02575, B5T_RS06040, B5T_RS02560, B5T_RS11160, B5T_RS11155, B5T_RS11165, B5T_RS14375, B5T_RS06150, B5T_RS14115, B5T_RS11535, B5T_RS13420, B5T_RS02940, B5T_RS02945, B5T_RS15105, B5T_RS15110, B5T_RS15120, B5T_RS15115, B5T_RS17400, B5T_RS04880, B5T_RS17405, B5T_RS04890, B5T_RS15050, B5T_RS15870, B5T_RS04895, B5T_RS04885